Organism: Rattus norvegicus
Category: Metabolic

## Summary
A triglyceride (TG, triacylglycerol, TAG, or triacylglyceride) is an ester derived from glycerol and three fatty acids. Triglycerides are the main constituents of body fat in humans and other animals, as well as vegetable fat. They are also present in the blood to enable the bidirectional transference of adipose fat and blood glucose from the liver, and are a major component of human skin oils (Wikipedia). De novo biosynthesis of triglycerides is also known as the phosphatidic acid pathway, and it is mainly associated with the liver and adipose tissue. All membrane-localized enzymes are coloured dark green in the image. First, dihydroxyacetone phosphate (or glycerone phosphate) from glycolysis is used by the cytosolic enzyme glycerol-3-phosphate dehydrogenase [NAD(+)] to synthesize sn-glycerol 3-phosphate. Second, the mitochondrial outer membrane enzyme glycerol-3-phosphate acyltransferase esterifies an acyl-group to the sn-1 position of sn-glycerol 3-phosphate to form 1-acyl-sn-glycerol 3-phosphate (lysophosphatidic acid or LPA). The next three steps are localized to the endoplasmic reticulum membrane. The enzyme 1-acyl-sn-glycerol-3-phosphate acyltransferase converts LPA into phosphatidic acid (1,2-diacyl-sn-glycerol 3-phosphate) by esterifying an acyl-group to the sn-2 position of the glycerol backbone. Next, magnesium-dependent phosphatidate phosphatase catalyzes the conversion of phosphatidic acid into diacylglycerol. Last, the enzyme diacylglycerol O-acyltransferase synthesizes triacylglycerol from diacylglycerol and a fatty acyl-CoA.

## Reactions and transport
1. NADH + Dihydroxyacetone phosphate + Hydrogen Ion => NAD + Glycerol 3-phosphate; catalysed by Glycerol-3-phosphate dehydrogenase [NAD(+)], cytoplasmic (Gpd1l)
2. Pentadecanoyl-CoA + Glycerol 3-phosphate => Coenzyme A + LPA(15:0/0:0); catalysed by Glycerol-3-phosphate acyltransferase 2, mitochondrial (Gpat2)
3. Transport: LPA(15:0/0:0) [Mitochondrial Outer Membrane] => LPA(15:0/0:0) [Endoplasmic Reticulum Membrane]
4. Pentadecanoyl-CoA + LPA(15:0/0:0) => Coenzyme A + PA(15:0/15:0); catalysed by 1-acylglycerol-3-phosphate O-acyltransferase 1
5. Water + PA(15:0/15:0) => Phosphate + DG(15:0/15:0/0:0); catalysed by Lipin 2
6. DG(15:0/15:0/0:0) + Adrenoyl-CoA => Coenzyme A + TG(15:0/15:0/22:4(7Z,10Z,13Z,16Z)); catalysed by Diacylglycerol O-acyltransferase (Dgat1)

## Linked pathways
Glycolysis via Dihydroxyacetone phosphate

## Proteins
Glycerol-3-phosphate dehydrogenase [NAD(+)] (Gpd1l, D3ZAP9); Glycerol-3-phosphate acyltransferase 2, mitochondrial (Gpat2, D3ZI76); 1-acylglycerol-3-phosphate O-acyltransferase 1; Lipin 2; Diacylglycerol O-acyltransferase 1 (Dgat1, Q9ERM3)

## Metabolites
Adrenoyl-CoA; Coenzyme A; DG(15:0/15:0/0:0); Dihydroxyacetone phosphate; Glycerol 3-phosphate; Hydrogen Ion; LPA(15:0/0:0); NAD; NADH; PA(15:0/15:0); Pentadecanoyl-CoA; Phosphate; TG(15:0/15:0/22:4(7Z,10Z,13Z,16Z)); Water

Pathway: De Novo Triacylglycerol Biosynthesis TG(15:0/15:0/22:4(7Z,10Z,13Z,16Z)) (SMP0088777, PW089796)